One subsystem of AGORA2 Streptococcus agalactiae CCUG 28551, a genome-scale metabolic model of Streptococcus agalactiae CCUG 28551, version 2.01: 12 reactions and 16 genes.

1. 3-deoxy-D-arabino-heptulosonate 7-phosphate synthetase, EC 4.1.2.15
   D-Erythrose 4-phosphate + H2O + Phosphoenolpyruvate => 2-Dehydro-3-deoxy-D-arabino-heptonate 7-phosphate + phosphate  (cytosol)
   Genes: SAG0054_RS119150 and unknown genes

2. 3-dehydroquinate synthase, EC 4.2.3.4
   2-Dehydro-3-deoxy-D-arabino-heptonate 7-phosphate => 3-Dehydroquinate + phosphate  (cytosol)
   Genes: WP_001195735.1 or SAG0054_RS115570

3. 3-dehydroquinate dehydratase, irreversible, EC 4.2.1.10
   3-Dehydroquinate => 3-Dehydroshikimate + H2O  (cytosol)
   Genes: SAG0054_RS115575 or WP_017645096.1

4. shikimate dehydrogenase, EC 1.1.1.25
   3-Dehydroshikimate + H+ + NADPH <=> NADP+ + Shikimate  (cytosol)
   Genes: SAG0054_RS113855 or WP_001086864.1

5. shikimate kinase, EC 2.7.1.71
   ATP + Shikimate => ADP + H+ + Shikimate 5-phosphate  (cytosol)
   Genes: 1105254.3.427_1.peg

6. 3-phosphoshikimate 1-carboxyvinyltransferase, EC 2.5.1.19
   Phosphoenolpyruvate + Shikimate 5-phosphate <=> 5-O-(1-Carboxyvinyl)-3-phosphoshikimate + phosphate  (cytosol)
   Genes: 1105254.3.426_6.peg

7. chorismate synthase, EC 4.2.3.5
   5-O-(1-Carboxyvinyl)-3-phosphoshikimate => chorismate + phosphate  (cytosol)
   Genes: 1105254.3.1267.peg

8. chorismate mutase, EC 5.4.99.5
   chorismate => Prephenate  (cytosol)
   Genes: 1105254.3.901_10.peg

9. L-arogenate:2-oxoglutarate aminotransferase, EC 2.6.1.57
   L-Arogenate + Oxaloacetate <=> L-aspartate + Prephenate  (cytosol)
   Genes: 1105254.3.1128_18.peg or 1105254.3.887_21.peg

10. 3,4-Dihydroxy-L-phenylalanine:2-oxoglutarate aminotransferase
   2 L-dopa + 2 2-Oxoglutarate <=> 2 3-(4-hydroxyphenyl)pyruvate + 2 L-glutamate + O2  (cytosol)
   Genes: serC

11. Phenylalanine Transaminase, EC 2.6.1.1, 2.6.1.42, 2.6.1.5, 2.6.1.57, 2.6.1.58, 2.6.1.9
   2-Oxoglutarate + L-phenylalanine <=> L-glutamate + keto-phenylpyruvate  (cytosol)
   Genes: 1105254.3.1128_18.peg or 1105254.3.887_21.peg

12. L-Phenylalanine Carboxy-Lyase, EC 4.1.1.28, 4.1.1.53
   H+ + L-phenylalanine => CO2 + 2-phenylethanamine  (cytosol)
   Genes: WP_000019267.1 or SAG0054_RS118500

Genes: 1105254.3.901_10.peg, 1105254.3.1267.peg, SAG0054_RS119150, serC, WP_001195735.1, SAG0054_RS115570, SAG0054_RS115575, WP_017645096.1, 1105254.3.1128_18.peg, 1105254.3.887_21.peg, WP_000019267.1, SAG0054_RS118500, 1105254.3.426_6.peg, SAG0054_RS113855, WP_001086864.1, 1105254.3.427_1.peg

Subsystem: Phenylalanine metabolism